Valine, leucine and isoleucine biosynthesis in an organism or community that the file does not name
Subsystem of 322159.8.PATRIC.KEGGprot.bhi (csbl/cdifficile_diet_interactions), a genome-scale metabolic model of an organism or community that the file does not name. It holds 14 reactions and 12 genes.
The model file names no subsystems; reactions are grouped by the subsystem or pathway that their identifiers have in BiGG, VMH, KEGG or MetaCyc, so a group may be only a fragment of its pathway.
Gene identifiers with a prefix, such as ste:STER_1170, appear to be sequence matches in KEGG and can belong to other species.

1. (2R,3S)-3-isopropylmalate:NAD+ oxidoreductase (rxn37956_c), EC 1.1.1.85
   3-Isopropylmalate + NAD <=> 2-isopropyl-3-oxosuccinate + NADH + H+  (cytosol)
   Genes: ste:STER_1170

2. (S)-2-Acetolactate methylmutase (rxn32500_c), EC 1.1.1.86, 5.4.99.3
   (2S)-2-hydroxy-2-methyl-3-oxobutanoate <=> 2-Oxo-3-hydroxyisovalerate  (cytosol)
   Genes: ste:STER_1848

3. (R)-2,3-Dihydroxy-3-methylbutanoate:NADP+ oxidoreductase (rxn31783_c), EC 1.1.1.86
   NADP + 2,3-Dihydroxy-isovalerate <=> NADPH + H+ + 2-Oxo-3-hydroxyisovalerate  (cytosol)
   Genes: ste:STER_1848

4. (R)-2,3-Dihydroxy-3-methylpentanoate:NADP+ oxidoreductase (rxn31982_c), EC 1.1.1.86
   2,3-Dihydroxy-3-methylvalerate + NADP <=> NADPH + H+ + (R)-3-Hydroxy-3-methyl-2-oxopentanoate  (cytosol)
   Genes: ste:STER_1848

5. (S)-2-Aceto-2-hydroxybutanoate:NADP+ oxidoreductase (isomerizing) (rxn32798_c), EC 1.1.1.86, 5.4.99.3
   2-Aceto-2-hydroxybutanoate <=> (R)-3-Hydroxy-3-methyl-2-oxopentanoate  (cytosol)
   Genes: ste:STER_1848

6. (R)-2-Methylmalate Hydro-Lyase (rxn32196_c), EC 4.2.1.35
   D-Citramalate <=> H2O + Citraconate  (cytosol)
   Genes: ste:STER_1168 or stc:str1200

7. 2-methylmaleate hydratase (rxn33387_c)
   Citraconate + H2O <=> D-erythro-3-Methylmalate  (cytosol)
   Genes: ste:STER_1168 or stc:str1200

8. (2R,3S)-3-methylmalate:NAD+ oxidoreductase (rxn32091_c), EC 1.1.1.85
   D-erythro-3-Methylmalate + NAD => NADH + CO2 + 2-Oxobutyrate  (cytosol)
   Genes: ste:STER_1170

9. Acetolactate Synthase (rxn27667_c), EC 2.2.1.6
   Pyruvate + H+ + 2-Oxobutyrate <=> CO2 + 2-Aceto-2-hydroxybutanoate  (cytosol)
   Genes: ste:STER_1850 or stc:str0923 or stc:str1872

10. Isopropylmalate Isomerase (rxn33015_c), EC 4.2.1.33
   3-Isopropylmalate <=> H2O + 2-Isopropylmaleate  (cytosol)
   Genes: ste:STER_1168 or stc:str1200

11. Isopropylmalate Isomerase (rxn27543_c), EC 4.2.1.33
   2-Isopropylmalate <=> 2-Isopropylmaleate + H2O  (cytosol)
   Genes: ste:STER_1168 or stc:str1200

12. Valine--Pyruvate Aminotransferase (rxn29946_c), EC 2.6.1.66
   Pyruvate + L-Valine <=> L-Alanine + 3-Methyl-2-oxobutanoate  (cytosol)
   Genes: lrn:CMV25_06685 or ste:STER_1600

13. 2-Isopropylmalate Synthase (rxn30151_c), EC 2.3.3.13, 4.1.3.12
   H2O + Acetyl-CoA + 3-Methyl-2-oxobutanoate => 2-Isopropylmalate + CoA + H+  (cytosol)
   Genes: ste:STER_1171

14. Dihydroxy-Acid Dehydratase (rxn27818_c), EC 4.2.1.9
   2,3-Dihydroxy-3-methylvalerate => H2O + 3MOP  (cytosol)
   Genes: ste:STER_1566 or ste:STER_1851